Path2Models BMID000000142782: Citrate cycle (TCA cycle)
Organism: Chlamydia trachomatis L2b/Canada2
21 reactions and 20 genes.
The model assigns no subsystems; reactions are grouped by the KEGG pathway of their KEGG reaction, so a group may be only a fragment of its pathway. Arrows are two-way because the pipeline did not curate directions.

- H(+) + oxalatosuccinate(3-) <-> CO(2) + 2-oxoglutarate in the intracellular. oxalosuccinate carboxy-lyase (2-oxoglutarate-forming) (EC 1.1.1.41, 1.1.1.42, 4.1.1.-), no gene assigned.
- 2 H(+) + 2-oxoglutarate + Thiamine diphosphate <-> CO(2) + 3-Carboxy-1-hydroxypropyl-ThPP in the intracellular. R00621 (EC 1.2.4.2), encoded by L2BCAN2_00056 or L2BCAN2_00057 or L2BCAN2_00415 or L2BCAN2_00585.
- [Dihydrolipoyllysine-residue succinyltransferase] S-succinyldihydrolipoyllysine + Thiamine diphosphate <-> 3-Carboxy-1-hydroxypropyl-ThPP + Enzyme N6-(lipoyl)lysine in the intracellular. R03316 (EC 1.2.4.2), encoded by L2BCAN2_00056 or L2BCAN2_00057 or L2BCAN2_00415 or L2BCAN2_00585.
- H(+) + [Dihydrolipoyllysine-residue acetyltransferase] S-acetyldihydrolipoyllysine + Thiamine diphosphate <-> 2-Hydroxyethyl-ThPP + Enzyme N6-(lipoyl)lysine in the intracellular. R03270 (EC 1.2.4.1), encoded by L2BCAN2_00251 or L2BCAN2_00252 or L2BCAN2_00253 or L2BCAN2_00585.
- H(+) + H(+) + pyruvate + Thiamine diphosphate <-> CO(2) + 2-Hydroxyethyl-ThPP in the intracellular. pyruvate:thiamin diphosphate acetaldehydetransferase (decarboxylating) (EC 1.2.4.1, 2.2.1.6, 4.1.1.1), encoded by L2BCAN2_00251 or L2BCAN2_00252 or L2BCAN2_00253 or L2BCAN2_00585 or MetaCyc_GJU4_259_MONOMER or MetaCyc_GJU4_260_MONOMER or MetaCyc_GJU4_261_MONOMER.
- H(+) + oxaloacetate + GTP <-> CO(2) + GDP(2-) + phosphoenolpyruvate in the intracellular. GTP:oxaloacetate carboxy-lyase (adding GTP;phosphoenolpyruvate-forming) (EC 4.1.1.32), encoded by L2BCAN2_00751 or MetaCyc_GJU4_751_MONOMER.
- H(+) + CO(2) + phosphoenolpyruvate + IDP <-> ITP(3-) + oxaloacetate in the intracellular. ITP:oxaloacetate carboxy-lyase (adding ITP; phosphoenolpyruvate-forming) (EC 4.1.1.32, 4.1.1.49), encoded by L2BCAN2_00751.
- H(+) + phosphate + IDP + succinyl-CoA(5-) <-> CoA + succinate(2-) + ITP(3-) in the intracellular. Succinate:CoA ligase (IDP-forming) (EC 6.2.1.4), encoded by L2BCAN2_00873 or L2BCAN2_00874.
- ADP + phosphate + succinyl-CoA(5-) <-> CoA + succinate(2-) + ATP in the intracellular. Succinate:CoA ligase (ADP-forming) (EC 6.2.1.4, 6.2.1.5), encoded by L2BCAN2_00873 or L2BCAN2_00874.
- H(+) + CoA + succinate(2-) + GTP <-> GDP(2-) + phosphate + succinyl-CoA(5-) in the intracellular. Succinate:CoA ligase (GDP-forming) (EC 6.2.1.4), encoded by L2BCAN2_00873 or L2BCAN2_00874.
- dihydrolipoylprotein + succinyl-CoA(5-) <-> CoA + [Dihydrolipoyllysine-residue succinyltransferase] S-succinyldihydrolipoyllysine in the intracellular. succinyl-CoA:enzyme N6-(dihydrolipoyl)lysine S-succinyltransferase (EC 2.3.1.61), encoded by L2BCAN2_00057 or L2BCAN2_00415 or L2BCAN2_00056 or L2BCAN2_00585.
- 2 H(+) + CO(2) + 2 reduced ferredoxin + succinyl-CoA(5-) <-> CoA + 2 oxidized ferredoxin + 2-oxoglutarate in the intracellular. 2-oxoglutarate:ferredoxin oxidoreductase (decarboxylating) (EC 1.2.7.3), encoded by L2BCAN2_00056 or L2BCAN2_00057 or L2BCAN2_00415 or L2BCAN2_00585.
- H(+) + CO(2) + reduced ferredoxin + acetyl-CoA(4-) <-> CoA + oxidized ferredoxin + pyruvate in the intracellular. pyruvate:ferredoxin 2-oxidoreductase (CoA-acetylating) (EC 1.2.7.-, 1.2.7.1), encoded by L2BCAN2_00251 or L2BCAN2_00252 or L2BCAN2_00253 or L2BCAN2_00585.
- succinate(2-) + Ubiquinone <-> Ubiquinol + fumarate(2-) in the intracellular. Succinate:ubiquinone oxidoreductase (EC 1.3.5.1), encoded by L2BCAN2_00619 or L2BCAN2_00620 or L2BCAN2_00621.
- H2O + fumarate(2-) <-> (S)-malate in the intracellular. (S)-malate hydro-lyase (fumarate-forming) (EC 4.2.1.2), encoded by L2BCAN2_00912.
- H(+) + NADH(2-) + oxaloacetate <-> NAD(+) + (S)-malate in the intracellular. (S)-malate:NAD+ oxidoreductase (EC 1.1.1.299, 1.1.1.37, 1.1.1.38), encoded by L2BCAN2_00390.
- H(+) + NADH(2-) + Enzyme N6-(lipoyl)lysine <-> dihydrolipoylprotein + NAD(+) in the intracellular. enzyme N6-(dihydrolipoyl)lysine:NAD+ oxidoreductase (EC 1.8.1.4), encoded by L2BCAN2_00585 or L2BCAN2_00056 or L2BCAN2_00057 or L2BCAN2_00415 or L2BCAN2_00352 or L2BCAN2_00251 or L2BCAN2_00252 or L2BCAN2_00253.
- dihydrolipoylprotein + acetyl-CoA(4-) <-> CoA + [Dihydrolipoyllysine-residue acetyltransferase] S-acetyldihydrolipoyllysine in the intracellular. acetyl-CoA:enzyme N6-(dihydrolipoyl)lysine S-acetyltransferase (EC 2.3.1.12), encoded by L2BCAN2_00253 or L2BCAN2_00251 or L2BCAN2_00252 or L2BCAN2_00585.
- CO(2) + ADP + phosphoenolpyruvate <-> ATP + oxaloacetate in the intracellular. ATP:oxaloacetate carboxy-lyase (transphosphorylating;phosphoenolpyruvate-forming) (EC 4.1.1.49), encoded by L2BCAN2_00751 or MetaCyc_GJU4_751_MONOMER.
- H2O + acetyl-CoA(4-) + oxaloacetate <-> H(+) + CoA + citrate in the intracellular. acetyl-CoA:oxaloacetate C-acetyltransferase (thioester-hydrolysing) (EC 2.3.3.1, 2.3.3.3, 4.1.3.7), no gene assigned.
- H2O + cis-aconitate(3-) <-> citrate in the intracellular. citrate hydro-lyase (cis-aconitate-forming) (EC 4.2.1.3, 4.2.1.4), no gene assigned.